A KEGG organism pathway
Organism: Staphylococcus pseudintermedius ED99 (Prokaryotes > Bacteria > Bacilli > Staphylococcus)
Derived from the reference map by orthology, which does not show that the pathway is active here.

## Reaction sequence 1
1. L-Ornithine <=> L-Glutamate 5-semialdehyde. L-Ornithine + 2-Oxoglutarate <=> L-Glutamate 5-semialdehyde + L-Glutamate (R00667, EC 2.6.1.13). Catalysed by ornithine--oxo-acid transaminase: rocD (SPSE_1878).
2. L-Glutamate 5-semialdehyde <=> (S)-1-Pyrroline-5-carboxylate. L-Glutamate 5-semialdehyde <=> (S)-1-Pyrroline-5-carboxylate + H2O (R03314). Non-enzymatic.
3. (S)-1-Pyrroline-5-carboxylate <=> L-Proline. L-Proline + NAD+ <=> (S)-1-Pyrroline-5-carboxylate + NADH + H+ (R01248, EC 1.5.1.2). Catalysed by pyrroline-5-carboxylate reductase: proC (SPSE_1297). Alternatively: L-Proline + NADP+ <=> (S)-1-Pyrroline-5-carboxylate + NADPH + H+ (R01251, EC 1.5.1.2). Catalysed by pyrroline-5-carboxylate reductase: proC.
4. L-Proline => (S)-1-Pyrroline-5-carboxylate. L-Proline + Quinone <=> (S)-1-Pyrroline-5-carboxylate + Hydroquinone (R01253, EC 1.5.5.2). Catalysed by proline dehydrogenase: putA (SPSE_1026).

## Further reactions
* N4-Acetylaminobutanal => 4-Acetamidobutanoate. N4-Acetylaminobutanal + NAD+ + H2O <=> 4-Acetamidobutanoate + NADH + H+ (R05050, EC 1.2.1.3). Catalysed by aldehyde dehydrogenase (NAD+): aldA1 (SPSE_0383), SPSE_0703.
* L-Glutamate 5-semialdehyde => L-Glutamate. L-Glutamate 5-semialdehyde + NADP+ + H2O <=> L-Glutamate + NADPH + H+ (R13148, EC 1.2.1.88). Catalysed by 1-pyrroline-5-carboxylate dehydrogenase: pruA (SPSE_1879).
* L-Arginine => L-Ornithine. L-Arginine + H2O <=> L-Ornithine + Urea (R00551, EC 3.5.3.1). Catalysed by arginase: rocF (SPSE_0658).
* N(omega)-Hydroxyarginine => Nitric oxide. 2 N(omega)-Hydroxyarginine + Reduced flavodoxin + 2 Oxygen <=> 2 L-Citrulline + 2 Nitric oxide + Oxidized flavodoxin + 2 H2O (R11713, EC 1.14.14.47). Catalysed by nitric-oxide synthase, bacterial: nos (SPSE_0828).
* L-Arginine => N(omega)-Hydroxyarginine. 2 L-Arginine + 2 Reduced flavodoxin + 2 Oxygen <=> 2 N(omega)-Hydroxyarginine + 2 Oxidized flavodoxin + 2 H2O (R11712, EC 1.14.14.47). Catalysed by nitric-oxide synthase, bacterial: nos.
* 4-Aminobutyraldehyde => 4-Aminobutanoate. 4-Aminobutyraldehyde + NADP+ + H2O <=> 4-Aminobutanoate + NADPH + H+ (R01986, EC 1.2.1.3). Catalysed by aldehyde dehydrogenase (NAD+): aldA1, SPSE_0703.
* 4-Aminobutyraldehyde => 4-Aminobutanoate. 4-Aminobutyraldehyde + NAD+ + H2O <=> 4-Aminobutanoate + NADH + H+ (R02549, EC 1.2.1.3). Catalysed by aldehyde dehydrogenase (NAD+): aldA1, SPSE_0703.
* L-Glutamate 5-semialdehyde => L-Glutamate. L-Glutamate 5-semialdehyde + NAD+ + H2O <=> L-Glutamate + NADH + H+ (R00245, EC 1.2.1.88). Catalysed by 1-pyrroline-5-carboxylate dehydrogenase: pruA.
* (S)-1-Pyrroline-5-carboxylate => L-Glutamate. (S)-1-Pyrroline-5-carboxylate + NAD+ + 2 H2O <=> L-Glutamate + NADH + H+ (R00707, EC 1.2.1.88). Catalysed by 1-pyrroline-5-carboxylate dehydrogenase: pruA.
* L-1-Pyrroline-3-hydroxy-5-carboxylate => Hydroxyproline. Hydroxyproline + NAD+ <=> L-1-Pyrroline-3-hydroxy-5-carboxylate + NADH + H+ (R03291, EC 1.5.1.2). Catalysed by pyrroline-5-carboxylate reductase: proC.
* L-1-Pyrroline-3-hydroxy-5-carboxylate => Hydroxyproline. Hydroxyproline + NADP+ <=> L-1-Pyrroline-3-hydroxy-5-carboxylate + NADPH + H+ (R03293, EC 1.5.1.2). Catalysed by pyrroline-5-carboxylate reductase: proC.
* L-4-Hydroxyglutamate semialdehyde => L-erythro-4-Hydroxyglutamate. L-erythro-4-Hydroxyglutamate + NADH + H+ <=> L-4-Hydroxyglutamate semialdehyde + NAD+ + H2O (R05051, EC 1.2.1.88). Catalysed by 1-pyrroline-5-carboxylate dehydrogenase: pruA.
* L-erythro-4-Hydroxyglutamate => (4R)-4-Hydroxy-2-oxoglutarate. D-Aspartate + (4R)-4-Hydroxy-2-oxoglutarate <=> Oxaloacetate + L-erythro-4-Hydroxyglutamate (R05053, EC 2.6.1.21). Catalysed by D-alanine transaminase: dat (SPSE_1043).
* L-1-Pyrroline-3-hydroxy-5-carboxylate => L-erythro-4-Hydroxyglutamate. L-1-Pyrroline-3-hydroxy-5-carboxylate + NAD+ + 2 H2O <=> L-erythro-4-Hydroxyglutamate + NADH + H+ (R04444, EC 1.2.1.88). Catalysed by 1-pyrroline-5-carboxylate dehydrogenase: pruA.
* L-1-Pyrroline-3-hydroxy-5-carboxylate => L-erythro-4-Hydroxyglutamate. L-1-Pyrroline-3-hydroxy-5-carboxylate + NADP+ + 2 H2O <=> L-erythro-4-Hydroxyglutamate + NADPH + H+ (R04445, EC 1.2.1.88). Catalysed by 1-pyrroline-5-carboxylate dehydrogenase: pruA.

This pathway is Arginine and proline metabolism - Staphylococcus pseudintermedius ED99.
KEGG pathway sdt00330
Class: Metabolism > Amino acid metabolism

## Modules complete in this genome
* Proline degradation, proline => glutamate (M00970)
* Proline metabolism (M00972)
